Lysine degradation in Salmonella typhimurium (strain SL1344)
Subsystem of Path2Models BMID000000140711, a genome-scale metabolic model of Salmonella typhimurium (strain SL1344). It holds 6 reactions and 6 genes.
The model assigns no subsystems; reactions are grouped by the KEGG pathway of their KEGG reaction, so a group may be only a fragment of its pathway. Arrows are two-way because the pipeline did not curate directions.

reaction | equation | compartment | EC | gene rule | PMID
(S)-3-Hydroxybutanoyl-CoA:NAD+ oxidoreductase | H(+) + NADH(2-) + acetoacetyl-CoA(4-) <=> (S)-3-hydroxybutanoyl-CoA(4-) + NAD(+) | intracellular | 1.1.1.157, 1.1.1.211, 1.1.1.35 | SL1344_2357 or SL1344_3936 | -
(S)-3-Hydroxybutanoyl-CoA hydro-lyase | H2O + crotonoyl-CoA(4-) <=> (S)-3-hydroxybutanoyl-CoA(4-) | intracellular | 4.2.1.-, 4.2.1.116, 4.2.1.17, 4.2.1.55 | SL1344_2357 or SL1344_3936 | -
Butanoyl-CoA:(acceptor) 2,3-oxidoreductase | H(+) + NADH(2-) + crotonoyl-CoA(4-) <=> butanoyl-CoA + NAD(+) | intracellular | 1.3.1.44, 1.3.8.1, 1.3.99.2 | SL1344_0305 | -
Acetyl-CoA:acetyl-CoA C-acetyltransferase | CoA + acetoacetyl-CoA(4-) <=> 2 acetyl-CoA(4-) | intracellular | 2.3.1.16, 2.3.1.9 | SL1344_2997 | -
2-Oxoadipate:lipoamde 2-oxidoreductase(decarboxylating and acceptor-succinylating) | 2 H(+) + 2-oxoadipate(2-) + Enzyme N6-(lipoyl)lysine <=> CO(2) + [Dihydrolipoyllysine-residue succinyltransferase] S-glutaryldihydrolipoyllysine | intracellular | 1.2.4.2 | SL1344_0718 | -
Glutaryl-CoA:dihydrolipoamide S-succinyltransferase | dihydrolipoylprotein + glutaryl-CoA(5-) <=> CoA + [Dihydrolipoyllysine-residue succinyltransferase] S-glutaryldihydrolipoyllysine | intracellular | 2.3.1.61 | SL1344_0719 | -